Reactions with no subsystem in Pseudomonas putida KT2440 (part 1 of 4)
Subsystem of Pseudomonas_putida_KT2440_SEED_model (yw595/SEED), a genome-scale metabolic model of Pseudomonas putida KT2440. It holds 658 reactions and 445 genes.

- Phosphate [extracellular] + 3 Na+_Na [extracellular] <=> Phosphate [cytosol] + 3 Na+_Na [cytosol]. PIt8 (EC 2.A.58.-.-), encoded by peg.145.
- L-Glutamate [extracellular] + Na+_Na [extracellular] <=> L-Glutamate [cytosol] + Na+_Na [cytosol]. GLUt4i, encoded by peg.987.
- H2O + gly-glu-L <=> L-Glutamate + Glycine in the cytosol. aminopeptidase, encoded by (peg.1577) or (peg.1997) or (peg.971).
- 2-Oxoglutarate + GABA <=> L-Glutamate + 4-Oxobutanoate in the cytosol. 4-Aminobutanoate:2-oxoglutarate aminotransferase (EC 2.6.1.19), encoded by (peg.212) or (peg.4364).
- H2O + GSH <=> L-Glutamate + Cys-Gly in the cytosol. glutathione hydralase (periplasmic) (EC 2.3.2.2), encoded by (peg.3502) or (peg.4598).
- L-Glutamate + L-3-Cyanoalanine <=> H2O + gamma-Glutamyl-beta-cyanoalanine in the cytosol. (5-Glutamyl)-peptide:amino-acid 5-glutamyltransferase (EC 2.3.2.2), encoded by (peg.3502) or (peg.4598).
- H2O + ala-L-glu-L <=> L-Glutamate + L-Alanine in the cytosol. aminopeptidase, encoded by (peg.1577) or (peg.1997) or (peg.971).
- L-Glutamate [extracellular] + H+ [extracellular] <=> L-Glutamate [cytosol] + H+ [cytosol]. GLUt2, encoded by peg.137.
- L-Glutamate + H+ + L-3-Cyanoalanine => H2O + CO2 + gamma-Glutamyl-3-aminopropiononitrile in the cytosol. (5-Glutamyl)-peptide:amino-acid 5-glutamyltransferase (EC 2.3.2.2), encoded by (peg.3502) or (peg.4598).
- 2-Oxoglutarate + 4-Hydroxy-L-glutamate <=> L-Glutamate + 4-Hydroxy-2-oxoglutarate in the cytosol. 4-Hydroxy-L-glutamate:2-oxoglutarate aminotransferase (EC 2.6.1.23), encoded by (peg.2616) or (peg.2922) or (peg.3511) or (peg.3711) or (peg.3746) or (peg.4144) or (peg.482) or (peg.5206) or (peg.5273).
- ATP + L-Glutamate + 10-Formyltetrahydrofolate => ADP + Phosphate + H+ + 10-Formyl-THF-L-glutamate in the cytosol. 10-Formyltetrahydrofolate:L-glutamate ligase (ADP-forming) (EC 6.3.2.12), encoded by peg.1977.
- 34.7965 H2O + 40.1701 ATP + 0.00556904 NAD + 0.00556904 NADP + 0.00556904 CoA + 0.00556904 FAD + 0.00556904 Pyridoxal phosphate + 0.00556904 S-Adenosyl-L-methionine + 0.256013 L-Glutamate + 0.00556904 Mn2+ + 0.595803 Glycine + 0.00556904 Zn2+ + 0.500058 L-Alanine + 0.209101 GTP + 0.333546 L-Lysine + 0.234679 L-Aspartate + 0.00556904 Sulfate + 0.288275 L-Arginine + 0.129877 CTP + 0.256013 L-Glutamine + 0.209702 L-Serine + 0.00556904 Cu2+ + 0.149341 L-Methionine + 0.140267 UTP + 0.00556904 Ca2+ + 0.0551573 L-Tryptophan + 0.180562 L-Phenylalanine + 0.134251 L-Tyrosine + 0.0889802 L-Cysteine + 0.00556904 Cl- + 0.438657 L-Leucine + 0.00903864 dATP + 0.0926226 L-Histidine + 0.215426 L-Proline + 0.234679 L-Asparagine + 0.00556904 Co2+ + 0.411598 L-Valine + 0.246647 L-Threonine + 0.00556904 Calomide + 0.00556904 K+ + 0.00556904 Riboflavin + 0.0144531 dGTP + 0.00556904 Mg_Mg + 0.00556904 Spermidine + 0.282551 L-Isoleucine + 0.0144531 dCTP + 0.00903864 TTP + 0.0290879 Bactoprenyl diphosphate + 0.00556904 Fe2+ + 0.00556904 fe3 + 0.00556904 ACP + 0.00556904 2-Demethylmenaquinone 8 + 0.0290879 core oligosaccharide lipid A + 0.00556904 Menaquinone 8 + 0.010648 phosphatidylethanolamine dioctadecanoyl + 0.010648 Phosphatidylglycerol dioctadecanoyl + 0.0290879 Peptidoglycan polymer (n subunits) + 0.010648 Diisoheptadecanoylphosphatidylethanolamine + 0.010648 Dianteisoheptadecanoylphosphatidylethanolamine + 0.010648 Diisoheptadecanoylphosphatidylglycerol + 0.010648 Dianteisoheptadecanoylphosphatidylglycerol + 0.010648 Stearoylcardiolipin (B. subtilis) + 0.010648 Isoheptadecanoylcardiolipin (B. subtilis) + 0.010648 Anteisoheptadecanoylcardiolipin (B. subtilis) + Protein biosynthesis + DNA replication + RNA transcription => 40 ADP + 39.9944 Phosphate + 0.602399 PPi + 40 H+ + 0.00556904 Dimethylbenzimidazole + 0.00556904 Cobinamide + Biomass + 0.00556904 apo-ACP + 0.0290879 Peptidoglycan polymer (n-1 subunits) in the cytosol. Biomass, encoded by UNIVERSAL.
- Undecaprenyl-diphospho-N-acetylmuramoyl--N-acetylglucosamine-L-ala-D-glu-meso-2-6-diaminopimeloyl-D-ala-D-ala + Peptidoglycan polymer (n-1 subunits) <=> Bactoprenyl diphosphate + Peptidoglycan polymer (n subunits) in the cytosol. Peptidoglycan subunit synthesis, encoded by (peg.4622) or (peg.5015) or (peg.565).
- H2O + H+ + met-L-ala-L <=> L-Alanine + L-Methionine in the cytosol. aminopeptidase, encoded by (peg.1577) or (peg.1997) or (peg.971).
- H2O + ala-L-Thr-L <=> L-Alanine + L-Threonine in the cytosol. aminopeptidase, encoded by (peg.1577) or (peg.1997) or (peg.971).
- H2O + Ala-His <=> L-Alanine + L-Histidine in the cytosol. aminopeptidase (EC 3.4.13.18), encoded by (peg.1577) or (peg.1997) or (peg.971).
- H2O + Ala-Gln <=> L-Alanine + L-Glutamine in the cytosol. aminopeptidase (EC 3.4.13.18), encoded by (peg.1577) or (peg.1997) or (peg.971).
- ATP + L-Alanine + UDP-MurNAc => ADP + Phosphate + H+ + UDP-N-acetylmuramoyl-L-alanine in the cytosol. UDP-N-acetylmuramate:L-alanine ligase (ADP-forming) (EC 6.3.2.8), encoded by peg.1327.
- ATP + D-Glutamate + UDP-N-acetylmuramoyl-L-alanine => ADP + Phosphate + H+ + UDP-N-acetylmuramoyl-L-alanyl-D-glutamate in the cytosol. UDP-N-acetylmuramoyl-L-alanine:D-glutamate ligase(ADP-forming) (EC 6.3.2.9), encoded by peg.1324.
- Pyruvate + Ciliatine <=> L-Alanine + Phosphonoacetaldehyde in the cytosol. (2-Aminoethyl)phosphonate:pyruvate aminotransferase (EC 2.6.1.37), encoded by peg.2188.
- H2O + Ala-Leu <=> L-Alanine + L-Leucine in the cytosol. aminopeptidase (EC 3.4.13.18), encoded by (peg.1577) or (peg.1997) or (peg.971).
- H2O + L-alanylglycine <=> Glycine + L-Alanine in the cytosol. aminopeptidase (EC 3.4.13.18), encoded by (peg.1577) or (peg.1997) or (peg.971).
- H2O + Gly-Phe <=> Glycine + L-Phenylalanine in the cytosol. Gly-Phe aminopeptidase (EC 3.4.11.2), encoded by (peg.1577) or (peg.1997) or (peg.971).
- H2O + gly-asp-L <=> Glycine + L-Aspartate in the cytosol. aminopeptidase (EC 3.4.13.18), encoded by (peg.1577) or (peg.1997) or (peg.971).
- H2O + Gly-Cys <=> Glycine + L-Cysteine in the cytosol. Gly-Cys aminopeptidase (EC 3.4.11.2), encoded by (peg.1577) or (peg.1997) or (peg.971).
- H2O + gly-asn-L <=> Glycine + L-Asparagine in the cytosol. aminopeptidase, encoded by (peg.1577) or (peg.1997) or (peg.971).
- H2O + Gly-Tyr <=> Glycine + L-Tyrosine in the cytosol. Gly-Try aminopeptidase (EC 3.4.11.2), encoded by (peg.1577) or (peg.1997) or (peg.971).
- H2O + NAD + Aminoacetaldehyde <=> NADH + Glycine + 2 H+ in the cytosol. aldehyde dehydrogenase (aminoacetaldehyde, NAD), encoded by (peg.2465) or (peg.2563) or (peg.2654) or (peg.3431) or (peg.3612) or (peg.5051) or (peg.5209) or (peg.538).
- Glycine [extracellular] + H+ [extracellular] <=> Glycine [cytosol] + H+ [cytosol]. glycine transport in/out via proton symport (EC 2.A.3.1.-), encoded by peg.4775.
- H2O + Gly-Leu <=> Glycine + L-Leucine in the cytosol. Gly-Leu aminopeptidase (EC 3.4.11.2), encoded by (peg.1577) or (peg.1997) or (peg.971).
- H2O + Gly-Met <=> Glycine + L-Methionine in the cytosol. aminopeptidase (EC 3.4.13.18), encoded by (peg.1577) or (peg.1997) or (peg.971).
- H2O + Cys-Gly <=> Glycine + L-Cysteine in the cytosol. membrane alanyl aminopeptidase (EC 3.4.11.2), encoded by (peg.1577) or (peg.1997) or (peg.971).
- H2O + Gly-Gln <=> Glycine + L-Glutamine in the cytosol. aminopeptidase (EC 3.4.13.18), encoded by (peg.1577) or (peg.1997) or (peg.971).
- H2O + O2 + Glycine => NH3 + H2O2 + Glyoxalate in the cytosol. Aminoacetic acid:oxygen oxidoreductase (deaminating) (EC 1.4.3.3), encoded by peg.604.
- H2O + NAD + Glyoxalate <=> NADH + 2 H+ + Oxalate in the cytosol. aldehyde dehydrogenase (glyoxylate, NAD), encoded by (peg.2465) or (peg.2563) or (peg.2654) or (peg.3431) or (peg.3612) or (peg.5051) or (peg.5209) or (peg.538).
- Glycolate + Ubiquinone-8 <=> Glyoxalate + Ubiquinol-8 in the cytosol. Glycolate oxidase, encoded by peg.3706 and peg.3707 and peg.3708.
- 2 Glyoxalate + H+ => CO2 + Tartronate semialdehyde in the cytosol. Glyoxylate carboxy-lyase (dimerizing) (EC 4.1.1.47), encoded by peg.4243.
- NADP + Glycerate <=> NADPH + H+ + Tartronate semialdehyde in the cytosol. (R)-Glycerate:NADP+ oxidoreductase (EC 1.1.1.60), encoded by peg.4245.
- Hydroxypyruvate <=> Tartronate semialdehyde in the cytosol. Hydroxypyruvate ketol-isomerase (EC 5.3.1.22), encoded by peg.4244.
- H2O + 2 ATP + L-Glutamine + H2CO3 => 2 ADP + Phosphate + L-Glutamate + H+ + Carbamoylphosphate in the cytosol. Carbon-dioxide:L-glutamine amido-ligase (ADP-forming, (EC 6.3.5.5), encoded by peg.4661 and peg.4662.
- L-Aspartate + Carbamoylphosphate => Phosphate + 2 H+ + N-Carbamoyl-L-aspartate in the cytosol. Carbamoyl-phosphate:L-aspartate carbamoyltransferase (EC 2.1.3.2), encoded by peg.4930.
- H2O + S-Dihydroorotate <=> H+ + N-Carbamoyl-L-aspartate in the cytosol. (S)-Dihydroorotate amidohydrolase (EC 3.5.2.3), encoded by (peg.1077) or (peg.4931).
- ATP + L-Tyrosine + L-Cysteine + 1-deoxy-D-xylulose5-phosphate => H2O + CO2 + PPi + AMP + L-Alanine + 4-Methyl-5--2-phosphoethyl-thiazole + 4-Hydroxy-benzylalcohol in the cytosol. thiazole phosphate synthesis, encoded by (peg.1516 and peg.4976 and peg.5035 and peg.5036) or (peg.2413 and peg.4976 and peg.5035 and peg.5036) or (peg.4295 and peg.4976 and peg.5035 and peg.5036) or (peg.4976 and peg.5035 and peg.5036 and peg.833).
- H2O + ala-L-asp-L <=> L-Alanine + L-Aspartate in the cytosol. aminopeptidase (EC 3.4.13.18), encoded by (peg.1577) or (peg.1997) or (peg.971).
- L-Aspartate [extracellular] + H+ [extracellular] <=> L-Aspartate [cytosol] + H+ [cytosol]. Aspartate-H+ symport, encoded by peg.137.
- H2O + O2 + L-Aspartate => NH3 + H2O2 + Oxaloacetate in the cytosol. L-Aspartic acid:oxygen oxidoreductase (deaminating) (EC 1.4.3.2), encoded by peg.1414.
- L-Malate + Ubiquinone-8 <=> Oxaloacetate + Ubiquinol-8 in the cytosol. Malate dehydrogenase (ubiquinone 8 as acceptor) (EC 1.1.5.4, 1.1.99.16), encoded by (peg.1241) or (peg.2899) or (peg.742).
- H2O + L-Methionine + trdox <=> L-Methionine S-oxide + trdrd in the cytosol. L-methionine:oxidized-thioredoxin S-oxidoreductase (EC 1.8.4.13), encoded by peg.333.
- CDP + trdrd => H2O + dCDP + trdox in the cytosol. 2'-Deoxycytidine diphosphate:oxidized-thioredoxin 2'-oxidoreductase (EC 1.17.4.1), encoded by peg.1167 and peg.1169.
- GDP + trdrd => H2O + dGDP + trdox in the cytosol. Ribonucleotide reductase: GDP (EC 1.17.4.1), encoded by peg.1167 and peg.1169.
- ATP + dGDP <=> ADP + dGTP in the cytosol. ATP:nucleoside-diphosphate phosphatransferase (EC 2.7.4.6), encoded by peg.840.
- ADP + trdrd => H2O + dADP + trdox in the cytosol. Ribonucleotide reductase: ADP (EC 1.17.4.1), encoded by peg.1167 and peg.1169.
- dATP + GMP <=> GDP + dADP in the cytosol. guanylate kinase (GMP:dATP) (EC 2.7.4.8), encoded by (peg.4410) or (peg.5227).
- ATP + dADP <=> ADP + dATP in the cytosol. ATP:nucleoside-diphosphate phosphatransferase (EC 2.7.4.6), encoded by peg.840.
- UDP + trdrd => H2O + dUDP + trdox in the cytosol. 2'-Deoxyuridine 5'-diphosphate:oxidized-thioredoxin (EC 1.17.4.1), encoded by peg.1167 and peg.1169.
- ATP + dUMP <=> ADP + dUDP in the cytosol. ATP:dTMP phosphotransferase (EC 2.7.4.4), encoded by peg.1580.
- H2O2 + trdrd => 2 H2O + trdox in the cytosol. hydrogen peroxide reductase (thioredoxin) (EC 1.11.1.-), encoded by (peg.1745) or (peg.5000) or (peg.5146).
- H+ [extracellular] + L-Leucine [extracellular] <=> H+ [cytosol] + L-Leucine [cytosol]. Branched chain amino acid:H+ symporter (Leucine), encoded by peg.4131.
- H+ [extracellular] + L-Tyrosine [extracellular] <=> H+ [cytosol] + L-Tyrosine [cytosol]. TYRt6 (EC 2.A.3.1.-), encoded by (peg.4436) or (peg.918).
- L-Phenylalanine [extracellular] + H+ [extracellular] <=> L-Phenylalanine [cytosol] + H+ [cytosol]. PHEt6 (EC 2.A.3.1.-), encoded by (peg.4436) or (peg.918).
- H2O + Phosphonoacetaldehyde => Phosphate + Acetaldehyde in the cytosol. 2-Phosphonoacetaldehyde phosphonohydrolase (EC 3.11.1.1), encoded by peg.2187.
- NAD + CoA + ACTN <=> NADH + Acetyl-CoA + H+ + Acetaldehyde in the cytosol. Acetoin dehydrogenase (EC 2.3.1.190), encoded by peg.546 and peg.547 and peg.548.
- ATP + Acetyl-CoA + H2CO3 <=> ADP + Phosphate + H+ + Malonyl-CoA in the cytosol. Acetyl-CoA:carbon-dioxide ligase (ADP-forming) (EC 6.4.1.2), encoded by peg.2216.
- H2O + NADP + 4-Oxobutanoate <=> NADPH + Succinate + 2 H+ in the cytosol. Succinate-semialdehyde:NADP+ oxidoreductase (EC 1.2.1.16, 1.2.1.79), encoded by (peg.211) or (peg.2466) or (peg.3125) or (peg.4365).
- Fumarate + Menaquinol 8 <=> Succinate + Menaquinone 8 in the cytosol. fumarate reductase (EC 1.3.99.1), encoded by peg.4137 and peg.4138 and peg.4139 and peg.4140.
- Succinate [extracellular] + H+ [extracellular] <=> Succinate [cytosol] + H+ [cytosol]. succinate transporter in/out via proton symport (EC 2.A.56.-.-), encoded by (peg.1159) or (peg.2036).
- Succinate [extracellular] + 2 H+ [extracellular] <=> Succinate [cytosol] + 2 H+ [cytosol]. succinate transport via proton symport (2 H), encoded by peg.1178.
- Fumarate + 2-Demethylmenaquinol 8 <=> Succinate + 2-Demethylmenaquinone 8 in the cytosol. fumarate reductase (EC 1.3.99.1), encoded by peg.4137 and peg.4138 and peg.4139 and peg.4140.
- H2O + NAD + 4-Oxobutanoate <=> NADH + Succinate + 2 H+ in the cytosol. Succinate-semialdehyde:NAD+ oxidoreductase (EC 1.2.1.24), encoded by (peg.2466) or (peg.3125).
- Succinate + Ubiquinone-8 <=> Fumarate + Ubiquinol-8 in the cytosol. succinate dehydrogenase (irreversible) (EC 1.3.99.1), encoded by peg.4137 and peg.4138 and peg.4139 and peg.4140.
- H+ [extracellular] + Fumarate [extracellular] <=> H+ [cytosol] + Fumarate [cytosol]. fumarate transport in/out via proton symport (EC 2.A.56.-.-), encoded by (peg.1159) or (peg.2036).
- 2 H+ [extracellular] + Fumarate [extracellular] <=> 2 H+ [cytosol] + Fumarate [cytosol]. Fumarate transport via proton symport (2 H), encoded by peg.1178.
- NADH + H+ + 2-Demethylmenaquinone 8 => NAD + 2-Demethylmenaquinol 8 in the cytosol. NADH dehydrogenase (demethylmenaquinone-8 & 0 protons) (EC 1.6.5.2, 1.6.5.3), encoded by (peg.2841) or (peg.617).
- Glycolate + 2-Demethylmenaquinone 8 => Glyoxalate + 2-Demethylmenaquinol 8 in the cytosol. Glycolate oxidase, encoded by peg.3706 and peg.3707 and peg.3708.
- Glycerol-3-phosphate + 2-Demethylmenaquinone 8 => Glycerone-phosphate + 2-Demethylmenaquinol 8 in the cytosol. glycerol-3-phosphate dehydrogenase (demethylmenaquinone-8) (EC 1.1.5.3, 1.1.99.5), encoded by peg.1064.
- D-fructose-1-phosphate <=> Glycerone-phosphate + D-Glyceraldehyde in the cytosol. D-Fructose 1-phosphate D-glyceraldehyde-3-phosphate-lyase (EC 4.1.2.13), encoded by peg.4893.
- Phosphoenolpyruvate + Glycerone <=> Pyruvate + Glycerone-phosphate in the cytosol. Phosphoenolpyruvate:glycerone phosphotransferase (EC 2.7.1.121), encoded by peg.939 and peg.784.
- L-Lactate + Ubiquinone-8 <=> Pyruvate + Ubiquinol-8 in the cytosol. L-Lactate dehydrogenase (ubiquinone) (EC 1.1.2.3), encoded by peg.4674.
- Phosphoenolpyruvate [cytosol] + D-Fructose [extracellular] <=> Pyruvate [cytosol] + D-fructose-1-phosphate [cytosol]. D-fructose transport via PEP:Pyr PTS, encoded by peg.784 and peg.786 and peg.939.
- H2O + FAD + D-Alanine <=> NH3 + Pyruvate + FADH2 in the cytosol. D-Amino acid dehydrogenase (EC 1.4.99.1), encoded by (peg.3562) or (peg.4257) or (peg.4377) or (peg.5201).
- Phosphoenolpyruvate [cytosol] + Maltose [extracellular] <=> Pyruvate [cytosol] + maltose-6-phosphate [cytosol]. maltose transport via PEP:Pyr PTS, encoded by peg.939 and peg.784.
- Phosphoenolpyruvate [cytosol] + N-Acetyl-D-glucosamine [extracellular] <=> Pyruvate [cytosol] + N-Acetyl-D-glucosamine 6-phosphate [cytosol]. N-Acetyl-D-glucosamine transport via PEP:Pyr PTS, encoded by peg.939 and peg.784.
- Phosphoenolpyruvate [cytosol] + Dulcose [extracellular] <=> Pyruvate [cytosol] + Galactitol 1-phosphate [cytosol]. Galactitol transport via PEP:Pyr PTS, encoded by peg.939 and peg.784.
- Phosphoenolpyruvate [cytosol] + D-Fructose [extracellular] <=> Pyruvate [cytosol] + D-fructose-6-phosphate [cytosol]. Fructose transport via PEP:Pyr PTS (f6p generating), encoded by peg.939 and peg.784.
- Phosphoenolpyruvate [cytosol] + D-Mannose [extracellular] <=> Pyruvate [cytosol] + D-mannose-6-phosphate [cytosol]. D-mannose transport via PEP:Pyr PTS, encoded by peg.939 and peg.784.
- Phosphoenolpyruvate [cytosol] + GLUM [extracellular] <=> Pyruvate [cytosol] + D-Glucosamine phosphate [cytosol]. D-glucosamine transport via PEP:Pyr PTS, encoded by peg.939 and peg.784.
- Phosphoenolpyruvate [cytosol] + N-Acetyl-D-mannosamine [extracellular] <=> Pyruvate [cytosol] + N-Acetylmannosamine 6-phosphate [cytosol]. N-acetyl-D-mannosamine transport via PTS, encoded by peg.939 and peg.784.
- Phosphoenolpyruvate [cytosol] + D-Mannitol [extracellular] <=> Pyruvate [cytosol] + D-mannitol-1-phosphate [cytosol]. mannitol transport via PEP:Pyr PTS, encoded by peg.939 and peg.784.
- Phosphoenolpyruvate [cytosol] + Sucrose [extracellular] <=> Pyruvate [cytosol] + 6-Phosphosucrose [cytosol]. sucrose transport via PEP:Pyr PTS, encoded by peg.939 and peg.784.
- D-Glucose [extracellular] + Phosphoenolpyruvate [cytosol] <=> Pyruvate [cytosol] + D-glucose-6-phosphate [cytosol]. Glucose-phosphotransferase (PTS) system, encoded by peg.939 and peg.784.
- Phosphoenolpyruvate [cytosol] + TRHL [extracellular] <=> Pyruvate [cytosol] + Trehalose 6-phosphate [cytosol]. trehalose transport via PEP:Pyr PTS (EC 2.7.1.69), encoded by peg.939 and peg.784.
- Phosphoenolpyruvate [cytosol] + Sorbitol [extracellular] <=> Pyruvate [cytosol] + Sorbitol 6-phosphate [cytosol]. D-sorbitol transport via PEP:Pyr PTS, encoded by peg.939 and peg.784.
- D-glucose-6-phosphate <=> beta-D-Glucose 6-phosphate in the cytosol. alpha-D-Glucose 6-phosphate ketol-isomerase (EC 5.1.3.15), encoded by (peg.1793) or (peg.4640).
- Glucose-1-phosphate <=> D-glucose-6-phosphate in the cytosol. alpha-D-Glucose 1-phosphate 1,6-phosphomutase (EC 5.4.2.5), encoded by (peg.3545) or (peg.5219).
- S-Adenosyl-L-methionine + 2-Demethylmenaquinone 8 => S-Adenosyl-homocysteine + H+ + Menaquinone 8 in the cytosol. S-adenosylmethione:2-demethylmenaquinone methyltransferase, encoded by peg.4943.
- S-Adenosyl-homocysteine + H+ + 5-Methyltetrahydropteroyltri-L-glutamate <=> S-Adenosyl-L-methionine + Tetrahydropteroyltri-L-glutamate in the cytosol. Methyltransferase (EC 2.1.1.-), encoded by peg.4576.
- S-Adenosyl-L-methionine + S + Dethiobiotin => L-Methionine + H+ + BIOT + 5'-Deoxyadenosine in the cytosol. Biotin synthase (EC 2.8.1.6), encoded by peg.359.
- S-Adenosyl-L-methionine + 2-Octaprenyl-3-methyl-5-hydroxy-6-methoxy-1,4-benzoquinone <=> S-Adenosyl-homocysteine + Ubiquinone-8 in the cytosol. 3-demethylubiquinone-9 3-o-methyltransferase (EC 2.1.1.64), encoded by peg.1751.
- S-Adenosyl-L-methionine + trans-Aconitate <=> S-Adenosyl-homocysteine + (E)-3-(Methoxycarbonyl)pent-2-enedioate in the cytosol. S-adenosyl-L-methionine:(E)-prop-1-ene-1,2,3-tricarboxylate (EC 2.1.1.144), encoded by peg.2520.
- NADH + H+ + Menaquinone 8 => NAD + Menaquinol 8 in the cytosol. NADH dehydrogenase (menaquinone-8 & 0 protons) (EC 1.6.5.3), encoded by (peg.2841) or (peg.617).
- 0.5 O2 [cytosol] + 2 H+ [cytosol] + Menaquinol 8 [cytosol] => H2O [cytosol] + 2 H+ [extracellular] + Menaquinone 8 [cytosol]. cytochrome oxidase bd (menaquinol-8: 2 protons), encoded by (peg.1307 and peg.1308) or (peg.4140) or (peg.803 and peg.804 and peg.805 and peg.806).
- 2 H+ [cytosol] + Nitrate [cytosol] + Menaquinol 8 [cytosol] <=> H2O [cytosol] + 2 H+ [extracellular] + Nitrite [cytosol] + Menaquinone 8 [cytosol]. Nitrate reductase (Menaquinol-8), encoded by peg.1690 and peg.1692.
- 3 NADPH + 5 H+ + Nitrite => 2 H2O + 3 NADP + NH3 in the cytosol. ammonium-hydroxide:NAD(P)+ oxidoreductase (EC 1.7.1.4), encoded by peg.1692 and peg.1693.
- 3 NADH + 5 H+ + Nitrite => 2 H2O + 3 NAD + NH3 in the cytosol. ammonium-hydroxide:NADP+ oxidoreductase (EC 1.7.1.4), encoded by peg.1690 and peg.1692 and peg.1693.
- 2 H+ [cytosol] + Nitrate [cytosol] + Ubiquinol-8 [cytosol] <=> H2O [cytosol] + 2 H+ [extracellular] + Nitrite [cytosol] + Ubiquinone-8 [cytosol]. Nitrate reductase (Ubiquinol-8) (EC 1.7.99.4), encoded by peg.1690.
- H+ [extracellular] + Nitrite [extracellular] <=> H+ [cytosol] + Nitrite [cytosol]. nitrite transport in via proton symport, encoded by peg.2072.
- L-Malate + Menaquinone 8 => Oxaloacetate + Menaquinol 8 in the cytosol. Malate dehydrogenase (menaquinone 8 as acceptor) (EC 1.1.99.16), encoded by (peg.1241) or (peg.2899) or (peg.742).
- L-Lactate + Menaquinone 8 => Pyruvate + Menaquinol 8 in the cytosol. L-Lactate dehydrogenase (menaquinone) (EC 1.1.2.3), encoded by peg.4674.
- Glycolate + Menaquinone 8 => Glyoxalate + Menaquinol 8 in the cytosol. Glycolate oxidase, encoded by peg.3706 and peg.3707 and peg.3708.
- Glycerol-3-phosphate + Menaquinone 8 => Glycerone-phosphate + Menaquinol 8 in the cytosol. glycerol-3-phosphate dehydrogenase (menaquinone-8) (EC 1.1.99.5), encoded by peg.1064.
- S-Dihydroorotate + Menaquinone 8 => Orotate + Menaquinol 8 in the cytosol. dihydroorotic acid (menaquinone-8) (EC 1.3.3.1), encoded by peg.2075.
- PRPP + Orotate => PPi + Orotidylic acid in the cytosol. Orotidine-5'-phosphate:pyrophosphate phosphoribosyltransferase (EC 2.4.2.10), encoded by peg.5222.
- H+ + Orotidylic acid => CO2 + UMP in the cytosol. Orotidine-5'-phosphate carboxy-lyase (EC 4.1.1.23), encoded by peg.1800.
- Undecaprenylphosphate + UDP-N-acetylmuramoyl-L-alanyl-D-glutamyl-6-carboxy-L-lysyl-D-alanyl- D-alanine <=> UMP + Undecaprenyl-diphospho-N-acetylmuramoyl-L-alanyl-D-glutamyl-meso-2-6-diaminopimeloyl-D-alanyl-D-alanine in the cytosol. UDPMurAc(oyl-L-Ala-D-gamma-Glu-L-Lys-D-Ala-D-Ala):undecaprenyl- (EC 2.7.8.13), encoded by peg.1323.
- ATP + UMP <=> ADP + UDP in the cytosol. ATP:nucleoside-phosphate phosphotransferase (EC 2.7.4.4), encoded by peg.1580.
- Undecaprenylphosphate + UDPMurAc(oyl-L-Ala-D-gamma-Glu-L-Lys-D-Ala-D-Ala) <=> UMP + MurAc(oyl-L-Ala-D-gamma-Glu-L-Lys-D-Ala-D-Ala)-diphospho- undecaprenol in the cytosol. UDPMurAc(oyl-L-Ala-D-gamma-Glu-L-Lys-D-Ala-D-Ala):undecaprenyl- (EC 2.7.8.13), encoded by peg.1323.
- UDP-N-acetylglucosamine + Undecaprenylphosphate <=> UMP + Undecaprenyl diphospho N-acetyl-glucosamine in the cytosol. UDP-N-acetylglucosamine:undecaprenylphosphate N-acetylglucosamine -1-phosphate transferase (EC 2.7.8.33), encoded by peg.1789.
- UDP-N-acetylglucosamine + MurAc(oyl-L-Ala-D-gamma-Glu-L-Lys-D-Ala-D-Ala)-diphospho- undecaprenol <=> UDP + Undecaprenyl-diphospho-N-acetylmuramoyl-(N-acetylglucosamine)-L-alanyl-gamma-D-glutamyl-L-lysyl-D-alanyl-D-alanine in the cytosol. UDP-N-acetylglucosamine-N-acetylmuramyl-(pentapeptide)pyrophosphoryl-undecaprenol N-acetylglucosamine transferase (EC 2.4.1.227), encoded by peg.1326.
- ATP + NH3 + Undecaprenyl-diphospho-N-acetylmuramoyl-(N-acetylglucosamine)-L-alanyl-gamma-D-glutamyl-L-lysyl-D-alanyl-D-alanine => ADP + Phosphate + H+ + Undecaprenyl-diphospho-N-acetylmuramoyl-(N-acetylglucosamine)-L-alanyl-D-isoglutaminyl-L-lysyl-D-alanyl-D-alanine in the cytosol. Undecaprenyl-diphospho-N-acetylmuramoyl-(N-acetylglucosamine)- (EC 6.3.1.2), encoded by peg.4977.
- UDP-N-acetylglucosamine + Undecaprenyl-diphospho-N-acetylmuramoyl-L-alanyl-D-glutamyl-meso-2-6-diaminopimeloyl-D-alanyl-D-alanine <=> UDP + Undecaprenyl-diphospho-N-acetylmuramoyl--N-acetylglucosamine-L-ala-D-glu-meso-2-6-diaminopimeloyl-D-ala-D-ala in the cytosol. UDP-N-acetylglucosamine-N-acetylmuramyl-(pentapeptide)pyrophosphoryl-undecaprenol N-acetylglucosamine transferase (EC 2.4.1.227), encoded by peg.1326.
- ATP + NH3 + Undecaprenyl-diphospho-N-acetylmuramoyl--N-acetylglucosamine-L-ala-D-glu-meso-2-6-diaminopimeloyl-D-ala-D-ala => ADP + Phosphate + H+ + Undecaprenyl-diphospho-N-acetylmuramoyl-(N-acetylglucosamine)-L-alanyl-D-glutaminyl-meso-2,6-diaminopimeloyl-D-alanyl-D-alanine in the cytosol. Undecaprenyl-diphospho-N-acetylmuramoyl-(N-acetylglucosamine)- (EC 6.3.1.2), encoded by peg.4977.
- H+ [cytosol] + Na+_Na [extracellular] <=> H+ [extracellular] + Na+_Na [cytosol]. Proton sodium antiport, encoded by (peg.1455 and peg.4997) or (peg.1574) or (peg.4997 and peg.5286) or (peg.1123) or (peg.3918).
- L-Proline [extracellular] + Na+_Na [extracellular] <=> L-Proline [cytosol] + Na+_Na [cytosol]. Na+:proline symport, encoded by peg.4879.
- L-Proline [extracellular] <=> L-Proline [cytosol]. EX_pro_L_e, encoded by peg.2888.
- H+ [extracellular] + L-Proline [extracellular] <=> H+ [cytosol] + L-Proline [cytosol]. L-proline transport in via proton symport, encoded by peg.2888.
- H+ [extracellular] + D-Glucarate [extracellular] <=> H+ [cytosol] + D-Glucarate [cytosol]. glucarate transport in via proton symport (EC 2.A.3.1.-), encoded by (peg.2811) or (peg.3566).
- 2 H2O + NAD + Glucurone <=> NADH + 3 H+ + D-Glucarate in the cytosol. D-Glucuronolactone:NAD+ oxidoreductase (EC 1.2.1.3), encoded by peg.2559.
- D-Glucarate => H2O + 2-Dehydro-3-deoxy-D-glucarate in the cytosol. D-glucarate hydro-lyase (EC 4.2.1.40), encoded by peg.4693.
- H2O + 2-Acyl-sn-glycero-3-phosphoglycerol octadec-11-enoyl <=> H+ + Glycerophosphoglycerol + octadecenoate in the cytosol. Lysophospholipase L2 (2-acylglycerophosphoglycerol, n-C18:1) (EC 3.1.1.5), encoded by (peg.4490) or (peg.5092).
- H2O + 1-Acyl-sn-glycero-3-phosphoglycerol dodecanoyl <=> H+ + ddca + Glycerophosphoglycerol in the cytosol. Lysophospholipase L1 (2-acylglycerophosphoglycerol, n-C12:0) (periplasm) (EC 3.1.1.5), encoded by (peg.4490) or (peg.5092).
- H2O + 1-Acyl-sn-glycero-3-phosphoethanolamine dodecanoyl <=> H+ + Glycerophosphoethanolamine + ddca in the cytosol. Lysophospholipase L1 (2-acylglycerophosphoethanolamine, n-C12:0) (periplasm) (EC 3.1.1.5), encoded by (peg.4490) or (peg.5092).
- H2O + 2-Acyl-sn-glycero-3-phosphoethanolamine hexadec-9-enoyl <=> H+ + Glycerophosphoethanolamine + hexadecenoate in the cytosol. Lysophospholipase L2 (2-acylglycerophosphoethanolamine, n-C16:1) (EC 3.1.1.5), encoded by (peg.4490) or (peg.5092).
- H2O + 1-Acyl-sn-glycero-3-phosphoethanolamine hexadec-9-enoyl <=> H+ + Glycerophosphoethanolamine + hexadecenoate in the cytosol. Lysophospholipase L1 (2-acylglycerophosphoethanolamine, n-C16:1) (periplasm) (EC 3.1.1.5), encoded by (peg.4490) or (peg.5092).
- H2O + L-2-Lysophosphatidylethanolamine <=> H+ + Glycerophosphoethanolamine + octadecenoate in the cytosol. Lysophospholipase L1 (2-acylglycerophosphoethanolamine, n-C18:1) (periplasm) (EC 3.1.1.5), encoded by (peg.4490) or (peg.5092).
- H2O + 2-Acyl-sn-glycero-3-phosphoethanolamine octadec-11-enoyl <=> H+ + Glycerophosphoethanolamine + octadecenoate in the cytosol. Lysophospholipase L2 (2-acylglycerophosphoethanolamine, n-C18:1) (EC 3.1.1.5), encoded by (peg.4490) or (peg.5092).
- H2O + 1-Acyl-sn-glycero-3-phosphoethanolamine tetradec-7-enoyl <=> H+ + Glycerophosphoethanolamine + tetradecenoate in the cytosol. Lysophospholipase L1 (2-acylglycerophosphoethanolamine, n-C14:1) (periplasm) (EC 3.1.1.5), encoded by (peg.4490) or (peg.5092).
- H2O + 2-Acyl-sn-glycero-3-phosphoethanolamine tetradec-7-enoyl <=> H+ + Glycerophosphoethanolamine + tetradecenoate in the cytosol. Lysophospholipase L2 (2-acylglycerophosphoethanolamine, n-C14:1) (EC 3.1.1.5), encoded by (peg.4490) or (peg.5092).
- H2O + 1-Acyl-sn-glycero-3-phosphoethanolamine hexadecanoyl <=> H+ + Palmitate + Glycerophosphoethanolamine in the cytosol. Lysophospholipase L1 (2-acylglycerophosphoethanolamine, n-C16:0) (periplasm) (EC 3.1.1.5), encoded by (peg.4490) or (peg.5092).
- H2O + 1-Acyl-sn-glycero-3-phosphoglycerol hexadecanoyl <=> H+ + Palmitate + Glycerophosphoglycerol in the cytosol. Lysophospholipase L1 (2-acylglycerophosphoglycerol, n-C16:0) (periplasm) (EC 3.1.1.5), encoded by (peg.4490) or (peg.5092).
- H2O + 2-hexadecanoyl-sn-glycerol 3-phosphate <=> H+ + Glycerol-3-phosphate + Palmitate in the cytosol. Lysophospholipase L2 (2-acylglycerophosphotidate, n-C16:0) (EC 3.1.1.5), encoded by (peg.4490) or (peg.5092).
- H2O + 1-hexadec-9-enoyl-sn-glycerol 3-phosphate <=> H+ + Glycerol-3-phosphate + hexadecenoate in the cytosol. Lysophospholipase L1 (2-acylglycerophosphotidate, n-C16:1) (periplasm) (EC 3.1.1.5), encoded by (peg.4490) or (peg.5092).
- H2O + 2-octadec-11-enoyl-sn-glycerol 3-phosphate <=> H+ + Glycerol-3-phosphate + octadecenoate in the cytosol. Lysophospholipase L2 (2-acylglycerophosphotidate, n-C18:1) (EC 3.1.1.5), encoded by (peg.4490) or (peg.5092).
- Glycerol-3-phosphate + CDP-1,2-dioctadecanoylglycerol <=> CMP + Phosphatidylglycerophosphate dioctadecanoyl in the cytosol. Phosphatidylglycerol synthase (n-C18:0) (EC 2.7.8.5), encoded by peg.4047.
- H2O + Phosphatidylglycerophosphate dioctadecanoyl => Phosphate + H+ + Phosphatidylglycerol dioctadecanoyl in the cytosol. phosphatidylglycerol phosphate phosphatase (n-C18:0) (EC 3.1.3.27), encoded by peg.513.
- 2 Phosphatidylglycerol dioctadecanoyl <=> Glycerol + Stearoylcardiolipin (B. subtilis) in the cytosol. stearoyl-cardiolipin synthase, encoded by peg.5295.
- 2 Diisohexadecanoylphosphatidylglycerol <=> Glycerol + Isohexadecanoylcardiolipin (B. subtilis) in the cytosol. isohexadecanoyl-cardiolipin synthase, encoded by peg.5295.
- 2 Diisopentadecanoylphosphatidylglycerol <=> Glycerol + Isopentadecanoylcardiolipin (B. subtilis) in the cytosol. isopentadecanoyl-cardiolipin synthase, encoded by peg.5295.
- 2 Diisotetradecanoylphosphatidylglycerol <=> Glycerol + Isotetradecanoylcardiolipin (B. subtilis) in the cytosol. isotetradecanoyl-cardiolipin synthase, encoded by peg.5295.
- 2 Phosphatidylglycerol dihexadecanoyl <=> Glycerol + Palmitoylcardiolipin (B. subtilis) in the cytosol. palmitoyl-cardiolipin synthase, encoded by peg.5295.
- 2 Diisoheptadecanoylphosphatidylglycerol <=> Glycerol + Isoheptadecanoylcardiolipin (B. subtilis) in the cytosol. isoheptadecanoyl-cardiolipin synthase, encoded by peg.5295.
- H2O + Glycerophosphoglycerol <=> Glycerol-3-phosphate + Glycerol in the cytosol. Glycerophosphodiester phosphodiesterase (Glycerophosphoglycerol) (EC 3.1.4.46), encoded by peg.2131.
- Glycerol-3-phosphate + Myristoyl-ACP => ACP + 1-tetradecanoyl-sn-glycerol 3-phosphate in the cytosol. glycerol-3-phosphate acyltransferase (C14:0) (EC 2.3.1.15), encoded by (peg.1507) or (peg.1896 and peg.388).
- Isobutyryl-CoA + ACP <=> CoA + isobutyryl-ACP in the cytosol. 2-methylpropionyl-CoA:[acyl-carrier-protein] transferase (EC 2.3.1.0), encoded by peg.1897.
- H+ + Malonyl-acyl-carrierprotein- + isobutyryl-ACP => CO2 + ACP + 4-methyl-3-oxo-pentanoyl-ACP in the cytosol. 2-methylpropionyl-ACP:malonyl-[acyl-carrier-protein] C-acyltransferase (decarboxylating) (EC 2.3.1.0), encoded by peg.1900 and peg.4323.
- Isovaleryl-CoA + ACP <=> CoA + isovaleryl-ACP in the cytosol. 3-methylbutanoyl-CoA:[acyl-carrier-protein] transferase (EC 2.3.1.0), encoded by peg.1897.
- H+ + Malonyl-acyl-carrierprotein- + isovaleryl-ACP => CO2 + ACP + 5-methyl-3-oxo-hexanoyl-ACP in the cytosol. 3-methylbutanoyl-ACP:malonyl-[acyl-carrier-protein] C-acyltransferase (decarboxylating) (EC 2.3.1.0), encoded by peg.1900 and peg.4323.
- CoA + 14-methyl-pentadecanoyl-ACP <=> fa6coa + ACP in the cytosol. 14-methyl-pentadecanoyl-ACP:[acyl-carrier-protein] transferase (EC 2.3.1.0), encoded by peg.1897.
- fa6coa + 1-isohexadecanoyl-sn-glycerol 3-phosphate => CoA + 1,2-diisohexadecanoyl-sn-glycerol 3-phosphate in the cytosol. isohexadecanoyl-1-acylglycerol-3-phosphate O-acyltransferase (EC 2.3.1.51), encoded by (peg.1829) or (peg.58) or (peg.914).
- CTP + 1,2-diisohexadecanoyl-sn-glycerol 3-phosphate <=> PPi + CDP-1,2-diisohexadecanoylglycerol in the cytosol. isohexadecanoyl-phosphatidate cytidylyltransferase (EC 2.7.7.41), encoded by peg.1583.
- Glycerol-3-phosphate + CDP-1,2-diisohexadecanoylglycerol <=> CMP + Diisohexadecanoylphosphatidylglycerophosphate in the cytosol. isohexadecanoyl-CDPdiacylglycerol:sn-glycerol-3-phosphate 3-phosphatidyltransferase (EC 2.7.8.5), encoded by peg.4047.
- H2O + Diisohexadecanoylphosphatidylglycerophosphate => Phosphate + H+ + Diisohexadecanoylphosphatidylglycerol in the cytosol. isohexadecanoyl-Phosphatidylglycerophosphate phosphohydrolase (EC 3.1.3.27), encoded by peg.513.
- L-Serine + CDP-1,2-diisohexadecanoylglycerol => CMP + H+ + Diisohexadecanoylphosphatidylserine in the cytosol. isohexadecanoyl-CDPdiacylglycerol-serine O-phosphatidyltransferase (EC 2.7.8.8), encoded by peg.4616.
- 2 H+ + Diisohexadecanoylphosphatidylserine <=> CO2 + Diisohexadecanoylphosphatidylethanolamine in the cytosol. isohexadecanoyl-phosphatidylserine decarboxylase (EC 4.1.1.65), encoded by peg.4841.
- ATP + 1,2-Diisohexadecanoyl-sn-glycerol <=> ADP + 1,2-diisohexadecanoyl-sn-glycerol 3-phosphate in the cytosol. isohexadecanoyl-Diacylglycerol kinase (EC 2.7.1.107), encoded by (peg.1623) or (peg.2947).
- Glycerol-3-phosphate + fa6coa => CoA + 1-isohexadecanoyl-sn-glycerol 3-phosphate in the cytosol. isohexadecanoyl-glycerol-3-phosphate O-acyltransferase (EC 2.3.1.15), encoded by (peg.1507) or (peg.1896 and peg.388).
- CoA + 12-methyl-tridecanoyl-ACP <=> fa1coa + ACP in the cytosol. 12-methyl-tridecanoyl-ACP:[acyl-carrier-protein] transferase (EC 2.3.1.0), encoded by peg.1897.
- Glycerol-3-phosphate + fa1coa => CoA + 1-isotetradecanoyl-sn-glycerol 3-phosphate in the cytosol. isotetradecanoyl-glycerol-3-phosphate O-acyltransferase (EC 2.3.1.15), encoded by (peg.1507) or (peg.1896 and peg.388).
- fa1coa + 1-isotetradecanoyl-sn-glycerol 3-phosphate => CoA + 1,2-diisotetradecanoyl-sn-glycerol 3-phosphate in the cytosol. isotetradecanoyl-1-acylglycerol-3-phosphate O-acyltransferase (EC 2.3.1.51), encoded by (peg.1829) or (peg.58) or (peg.914).
- ATP + 1,2-Diisotetradecanoyl-sn-glycerol <=> ADP + 1,2-diisotetradecanoyl-sn-glycerol 3-phosphate in the cytosol. isotetradecanoyl-Diacylglycerol kinase (EC 2.7.1.107), encoded by (peg.1623) or (peg.2947).
- CTP + 1,2-diisotetradecanoyl-sn-glycerol 3-phosphate <=> PPi + CDP-1,2-diisotetradecanoylglycerol in the cytosol. isotetradecanoyl-phosphatidate cytidylyltransferase (EC 2.7.7.41), encoded by peg.1583.
- Glycerol-3-phosphate + CDP-1,2-diisotetradecanoylglycerol <=> CMP + Diisotetradecanoylphosphatidylglycerophosphate in the cytosol. isotetradecanoyl-CDPdiacylglycerol:sn-glycerol-3-phosphate 3-phosphatidyltransferase (EC 2.7.8.5), encoded by peg.4047.